Genome-scale model of Yarrowia lipolytica W29 (yhong075-sketch/iyali26_gem): Alanine, aspartate and glutamate metabolism
Organism: Yarrowia lipolytica
14 reactions and 12 genes.

1. 1-pyrroline-5-carboxylate dehydrogenase (R9), EC 1.2.1.88
   1-pyrroline-5-carboxylate + 2 H2O + NAD + H+_p+1 => L-glutamate + NADH  (mitochondria)
   Genes: YALI1_B12993g

2. aspartate transaminase (R162), EC 2.6.1.1
   2-oxoglutarate + L-aspartate <=> L-glutamate + oxaloacetate  (mitochondria)
   Genes: YALI1_B03198g or YALI1_F36966g

3. L-alanine transaminase (R502), EC 2.6.1.2, 2.6.1.1, 2.6.1.5
   2-oxoglutarate + L-alanine <=> pyruvate + L-glutamate  (mitochondria)
   Genes: YALI1_D08125g

4. aspartate transaminase (R163), EC 2.6.1.1
   2-oxoglutarate + L-aspartate <=> L-glutamate + oxaloacetate  (peroxisome)
   Genes: YALI1_B03198g or YALI1_F36966g

5. 3-oxalomalate glyoxylate-lyase (oxaloacetate-forming) (R2007), EC 4.1.3.13
   3-oxalomalate + 3 H+_p+1 <=> glyoxylate + oxaloacetate  (cytoplasm)

6. alanine glyoxylate aminotransferase (R128), EC 2.6.1.44
   L-alanine + glyoxylate => pyruvate + L-glycine  (cytoplasm)
   Genes: YALI1_E19852g

7. aspartate transaminase (R161), EC 2.6.1.1
   2-oxoglutarate + L-aspartate <=> L-glutamate + oxaloacetate  (cytoplasm)
   Genes: YALI1_B03198g or YALI1_F36966g

8. glutamate dehydrogenase (NAD) (R329), EC 1.4.1.2, 1.4.1.14, 1.4.1.3, 1.4.1.4
   H2O + L-glutamate + NAD => ammonium + 2-oxoglutarate + NADH  (cytoplasm)
   Genes: COBRAProtein363

9. glutamate dehydrogenase (NADP) (R330), EC 1.4.1.4, 1.4.1.13, 1.4.1.3
   H+_p+1 + ammonium + NADPH + 2-oxoglutarate => H2O + NADP(+)_C21H28N7O17P3 + L-glutamate  (cytoplasm)
   Genes: YALI1_F23664g

10. glutamine synthetase (R334), EC 6.3.1.2
   ammonium + L-glutamate + ATP => phosphate + L-glutamine + ADP  (cytoplasm)
   Genes: COBRAProtein367

11. asparagine synthase (glutamine-hydrolysing) (R156), EC 6.3.5.4
   H2O + L-glutamine + ATP + L-aspartate => L-glutamate + AMP + diphosphate + L-asparagine  (cytoplasm)
   Genes: YALI1_A13454g or YALI1_F35822g

12. L-Glutamate:ammonia ligase (ADP-forming) (R2081), EC 6.3.1.2
   ammonium + L-glutamate + ATP => phosphate + L-glutamine + ADP  (cytoplasm)
   Genes: YALI1_D16151g or COBRAProtein367

13. glutamate synthase (NADH2) (R331), EC 1.4.1.14
   2-oxoglutarate + NADH + L-glutamine => 2 L-glutamate + NAD  (cytoplasm)
   Genes: YALI1_B26112g

14. glutaminase (R333), EC 3.5.1.2, 1.4.1.13, 1.4.1.14, 1.4.7.1, 2.6.1.85
   H2O + L-glutamine => ammonium + L-glutamate  (cytoplasm)

Genes: YALI1_B12993g, YALI1_E19852g, YALI1_A13454g, YALI1_F35822g, YALI1_B03198g, YALI1_F36966g, COBRAProtein363, YALI1_F23664g, YALI1_B26112g, COBRAProtein367, YALI1_D08125g, YALI1_D16151g